Peptide metabolism in Bifidobacterium adolescentis L2 32
Subsystem of AGORA2 Bifidobacterium adolescentis L2 32, a genome-scale metabolic model of Bifidobacterium adolescentis L2 32, version 2.01. It holds 18 reactions and 3 genes.

- L-alanyl-L-aspartate + Water <-> L-alanine + L-aspartate in the cytosol. Hydrolysis of L-alanyl-L-aspartate (EC 3.4.11.23), encoded by BIFADO_RS04020 or BIFADO_RS00585 or BIFADO_RS09675 or BIFADO_RS09675.
- L-alanyl-L-glutamine + Water <-> L-alanine + L-glutamine in the cytosol. Hydrolysis of L-alanyl-L-glutamine (EC 3.4.11.23), encoded by BIFADO_RS04020 or BIFADO_RS00585 or BIFADO_RS09675 or BIFADO_RS09675.
- L-alanyl-L-glutamate + Water <-> L-alanine + L-glutamate in the cytosol. Hydrolysis of L-alanyl-L-glutamate (EC 3.4.11.23), encoded by BIFADO_RS04020 or BIFADO_RS00585 or BIFADO_RS09675 or BIFADO_RS09675.
- L-alanylglycine + Water <-> L-alanine + Glycine in the cytosol. Hydrolysis of L-alanylglycine (EC 3.4.11.23), encoded by BIFADO_RS04020 or BIFADO_RS00585 or BIFADO_RS09675 or BIFADO_RS09675.
- L-alanyl-L-histidine + Water <-> L-alanine + L-histidine in the cytosol. Hydrolysis of L-alanyl-L-histidine (EC 3.4.11.23), encoded by BIFADO_RS04020 or BIFADO_RS00585 or BIFADO_RS09675 or BIFADO_RS09675.
- L-alanyl-L-leucine + Water <-> L-alanine + L-leucine in the cytosol. Hydrolysis of L-alanyl-L-leucine (EC 3.4.11.23), encoded by BIFADO_RS04020 or BIFADO_RS00585 or BIFADO_RS09675 or BIFADO_RS09675.
- L-alanyl-L-threonine + Water <-> L-alanine + L-threonine in the cytosol. Hydrolysis of L-alanyl-L-threonine (EC 3.4.11.23), encoded by BIFADO_RS04020 or BIFADO_RS00585 or BIFADO_RS09675 or BIFADO_RS09675.
- Water + L-methionyl-L-alanine <-> L-alanine + L-methionine in the cytosol. Hydrolysis of L-methionyl-L-alanine (EC 3.4.11.23), encoded by BIFADO_RS04020 or BIFADO_RS00585 or BIFADO_RS09675 or BIFADO_RS09675.
- Glycyl-L-methionine + Water <-> Glycine + L-methionine in the cytosol. Hydrolysis of Glycyl-L-methionine (EC 3.4.11.23), encoded by BIFADO_RS04020 or BIFADO_RS00585 or BIFADO_RS09675 or BIFADO_RS09675.
- Glycyl-L-asparagine + Water <-> L-asparagine + Glycine in the cytosol. Hydrolysis of Glycyl-L-asparagine (EC 3.4.11.23), encoded by BIFADO_RS04020 or BIFADO_RS00585 or BIFADO_RS09675 or BIFADO_RS09675.
- Glycyl-L-aspartate + Water <-> L-aspartate + Glycine in the cytosol. Hydrolysis of Glycyl-L-aspartate (EC 3.4.11.23), encoded by BIFADO_RS04020 or BIFADO_RS00585 or BIFADO_RS09675 or BIFADO_RS09675.
- Glycyl-L-glutamine + Water <-> L-glutamine + Glycine in the cytosol. Hydrolysis of Glycyl-L-glutamine (EC 3.4.11.23), encoded by BIFADO_RS04020 or BIFADO_RS00585 or BIFADO_RS09675 or BIFADO_RS09675.
- Glycyl-L-glutamate + Water <-> L-glutamate + Glycine in the cytosol. Hydrolysis of Glycyl-L-glutamate (EC 3.4.11.23), encoded by BIFADO_RS04020 or BIFADO_RS00585 or BIFADO_RS09675 or BIFADO_RS09675.
- Glycylleucine + Water <-> Glycine + L-leucine in the cytosol. Hydrolysis of Glycylleucine (EC 3.4.11.2), encoded by BIFADO_RS04020 or BIFADO_RS00585 or BIFADO_RS09675 or BIFADO_RS09675.
- Glycylphenylalanine + Water <-> Glycine + L-phenylalanine in the cytosol. Hydrolysis of Glycylphenylalanine (EC 3.4.11.2), encoded by BIFADO_RS04020 or BIFADO_RS00585 or BIFADO_RS09675 or BIFADO_RS09675.
- Glycylproline + Water <-> Glycine + L-proline in the cytosol. Hydrolysis of Prolylglycine (EC 3.4.13.18), encoded by BIFADO_RS04020 or BIFADO_RS00585 or BIFADO_RS09675 or BIFADO_RS09675.
- Glycyl-L-tyrosine + Water <-> Glycine + L-tyrosine in the cytosol. Hydrolysis of Glycyl-L-tyrosine (EC 3.4.11.23), encoded by BIFADO_RS04020 or BIFADO_RS00585 or BIFADO_RS09675 or BIFADO_RS09675.
- Gly-Cys + Water -> L-cysteine + Glycine in the cytosol. Gly-Cys aminopeptidase, encoded by BIFADO_RS04020 or BIFADO_RS00585 or BIFADO_RS09675 or BIFADO_RS09675.